A KEGG organism pathway
Organism: Neorhizobium galegae bv. orientalis HAMBI 540 (Prokaryotes > Bacteria > Alphaproteobacteria > Neorhizobium)
Projected from a reference pathway through KEGG orthologs, so not all of it need apply to this organism.

## Reactions
- Cephalosporin C => Deacetylcephalosporin C. Cephalosporin C + H2O <=> Deacetylcephalosporin C + Acetate (R03062, EC 3.1.1.41). Catalysed by cephalosporin-C deacetylase: RG540_CH31360.
- Penicillin => 6-Aminopenicillanate. Penicillin + H2O <=> Carboxylate + 6-Aminopenicillanate (R02170, EC 3.5.1.11). Catalysed by penicillin G amidase: RG540_PA11980.

## Other genes on the map
- RG540_PA05930: Peptidase C45 acyl-coenzyme A:6-aminopenicillanic acid acyl-transferase [K19200]

The pathway described above: Penicillin and cephalosporin biosynthesis - Neorhizobium galegae bv. orientalis HAMBI 540
KEGG pathway ngg00311
Class: Metabolism > Biosynthesis of other secondary metabolites
